L-threonine degradation III (to methylglyoxal) in Lachnobacterium bovis NK4B19
Subsystem of Lachnobacterium_bovis_NK4B19_[LacbovNK4B19_FD]-draft (thh32/MiMiC2), a genome-scale metabolic model of Lachnobacterium bovis NK4B19. It holds 9 reactions and 1 gene.

reaction | equation | compartment | EC | gene rule | PMID
rxn01715_c0: Tyramine:oxygen oxidoreductase(deaminating)(flavin-containing) | H2O + O2 + Tyramine → NH3 + H2O2 + 4-Hydroxyphenylacetaldehyde | cytosol | 1.4.3.21 | scaffold00003_67252_68499 | -
rxn01833_c0: Aminoacetone:oxygen oxidoreductase(deaminating)(flavin-containing) | H2O + O2 + Aminoacetone → NH3 + H2O2 + 2-Oxopropanal | cytosol | 1.4.3.21 | scaffold00003_67252_68499 | -
rxn01903_c0: Phenethylamine:oxygen oxidoreductase (deaminating) | H2O + O2 + Phenethylamine → NH3 + H2O2 + alpha-Tolualdehyde | cytosol | 1.4.3.21 | scaffold00003_67252_68499 | -
rxn02250_c0: primary-amine oxidase | H2O + O2 + 1,3-Propanediamine → NH3 + H2O2 + 3-Aminopropanal | cytosol | 1.4.3.21 | scaffold00003_67252_68499 | -
rxn02828_c0: primary-amine oxidase | O2 + N-Methylputrescine → NH3 + H2O2 + 1-Methylpyrrolinium | cytosol | 1.4.3.21 | scaffold00003_67252_68499 | -
rxn02993_c0: 4-(2-Aminoethyl)-1,2-benzenediol:oxygen oxidoreductase(deaminating)(flavin-containing) | H2O + O2 + Dopamine → NH3 + H2O2 + Protocatechuatealdehyde | cytosol | 1.4.3.21 | scaffold00003_67252_68499 | -
rxn03639_c0: rxn03639 | H2O + O2 + N-Methylputrescine → NH3 + H2O2 + 4-Methylaminobutanal | cytosol | 1.4.3.21 | scaffold00003_67252_68499 | -
rxn04140_c0: methylamine:oxygen oxidoreductase (deaminating) (copper-containing) | H2O + O2 + Methanamine → NH3 + H2O2 + Formaldehyde | cytosol | 1.4.3.21 | scaffold00003_67252_68499 | -
rxn04571_c0: primary-amine oxidase | H2O + O2 + Cadaverine → NH3 + H2O2 + 5-Aminopentanal | cytosol | 1.4.3.21 | scaffold00003_67252_68499 | -